Glycine and Serine Metabolism in Escherichia coli str. K-12 substr. MG1655
Subsystem of iDJ1518 (MetaSys-LISBP/ethanolamine_metabolism), a genome-scale metabolic model of Escherichia coli str. K-12 substr. MG1655. It holds 18 reactions and 20 genes.
The model file names no subsystems; reactions are grouped by the subsystem or pathway that their identifiers have in BiGG, VMH, KEGG or MetaCyc, so a group may be only a fragment of its pathway.

1. 4-hydroxy-L-threonine aldolase
   4-Hydroxy-L-threonine <=> Glycolaldehyde + Glycine  (cytosol)
   Genes: ltaE [b0870]

2. Glycine hydroxymethyltransferase, reversible, EC 2.1.2.1
   L-Serine + 5,6,7,8-Tetrahydrofolate <=> Glycine + H2O + 5,10-Methylenetetrahydrofolate  (cytosol)
   Genes: glyA [b2551]

3. Glycine C-acetyltransferase, EC 2.3.1.29, 2.3.1.37
   Acetyl-CoA + Glycine <=> L-2-Amino-3-oxobutanoate + CoA  (cytosol)
   Genes: kbl [b3617]

4. (S)-alpha-hydroxyglutarate dehydrogenase, EC 1.1.1.272, 1.1.1.399, 1.1.1.
   (S)-2-Hydroxyglutarate + NAD+ <=> 2-Oxoglutarate + H+ + NADH  (cytosol)
   Genes: serA [b2913]

5. (R)-alpha-hydroxyglutarate dehydrogenase
   NAD+ + (R)-2-Hydroxyglutarate <=> 2-Oxoglutarate + H+ + NADH  (cytosol)
   Genes: serA [b2913]

6. D-serine dehydrogenase
   NADP+ + D-Serine <=> 2-Aminomalonate semialdehyde + H+ + NADPH  (cytosol)
   Genes: ydfG [b1539]

7. L-serine dehydrogenase, EC 1.1.1.276
   NADP+ + L-Serine <=> 2-Aminomalonate semialdehyde + H+ + NADPH  (cytosol)
   Genes: ydfG [b1539]

8. Glycerate kinase, EC 2.7.1.165, 2.7.1.31
   ATP + (R)-Glycerate => D-Glycerate 2-phosphate + ADP + H+  (cytosol)
   Genes: garK [b3124]

9. N-methyltryptophan oxidase, EC 1.5.3.2
   N-Methyltryptophan + H2O + O2 => Formaldehyde + Hydrogen peroxide + L-Tryptophan  (cytosol)
   Genes: solA [b1059]

10. Phosphoglycerate dehydrogenase, EC 1.1.1.95
   3-Phospho-D-glycerate + NAD+ => 3-Phosphohydroxypyruvate + H+ + NADH  (cytosol)
   Genes: serA [b2913]

11. Phosphoserine transaminase, EC 2.6.1.52
   3-Phosphohydroxypyruvate + L-Glutamate => 2-Oxoglutarate + O-Phospho-L-serine  (cytosol)
   Genes: serC [b0907]

12. Phosphoserine phosphatase (L-serine), EC 3.1.3.3
   H2O + O-Phospho-L-serine => Phosphate + L-Serine  (cytosol)
   Genes: serB [b4388]

13. L-serine deaminase, EC 4.3.1.15, 4.3.1.17, 4.3.1.19
   L-Serine => Ammonium + Pyruvate  (cytosol)
   Genes: tdcG [b4471] or sdaA [b1814] or sdaB [b2797] or tnaA [b3708] or tdcB [b3117]

14. Phospho-L-serine phosphatase (periplasmic), EC 3.1.3.3
   H2O + O-Phospho-L-serine => Phosphate + L-Serine  (periplasm)
   Genes: aphA [b4055] or phoA [b0383]

15. Sarcosine oxidase, EC 1.5.3.1
   H2O + O2 + Sarcosine => Formaldehyde + Glycine + Hydrogen peroxide  (cytosol)
   Genes: solA [b1059]

16. D-serine deaminase, EC 4.3.1.18
   D-Serine => Ammonium + Pyruvate  (cytosol)
   Genes: dsdA [b2366]

17. S-2-hydroxyglutarate oxidase
   (S)-2-Hydroxyglutarate + O2 => 2-Oxoglutarate + Hydrogen peroxide  (cytosol)
   Genes: lhgD [b2660]

18. L-threonine dehydrogenase, EC 1.1.1.103
   NAD+ + L-Threonine => L-2-Amino-3-oxobutanoate + H+ + NADH  (cytosol)
   Genes: tdh [b3616] or yiaY [b3589]

Genes: ltaE, serA, ydfG, glyA, kbl, garK, solA, serC, serB, aphA, phoA, dsdA, tdcG, sdaA, sdaB, tnaA, tdcB, lhgD, tdh, yiaY